Cardiolipin Biosynthesis CL(18:4(6Z,9Z,12Z,15Z)/20:4(5Z,8Z,11Z,14Z)/18:2(9Z,12Z)/18:0) (PW341344)

Organism: Mus musculus
Category: Metabolic
Propagated by homology from PW251787

Description
Cardiolipin (CL) is an important component of the inner mitochondrial membrane where it constitutes about 20% of the total lipid composition. It is essential for the optimal function of numerous enzymes that are involved in mitochondrial energy metabolism (Wikipedia). Cardiolipin biosynthesis occurs mainly in the mitochondria, but there also exists an alternative synthesis route for CDP-diacylglycerol that takes place in the endoplasmic reticulum. This second route may supplement this pathway. All membrane-localized enzymes are coloured dark green in the image. First, dihydroxyacetone phosphate (or glycerone phosphate) from glycolysis is used by the cytosolic enzyme glycerol-3-phosphate dehydrogenase [NAD(+)] to synthesize sn-glycerol 3-phosphate. Second, the mitochondrial outer membrane enzyme glycerol-3-phosphate acyltransferase esterifies an acyl-group to the sn-1 position of sn-glycerol 3-phosphate to form 1-acyl-sn-glycerol 3-phosphate (lysophosphatidic acid or LPA). Third, the enzyme 1-acyl-sn-glycerol-3-phosphate acyltransferase converts LPA into phosphatidic acid (PA or 1,2-diacyl-sn-glycerol 3-phosphate) by esterifying an acyl-group to the sn-2 position of the glycerol backbone. PA is then transferred to the inner mitochondrial membrane to continue cardiolipin synthesis. Fourth, magnesium-dependent phosphatidate cytidylyltransferase catalyzes the conversion of PA into CDP-diacylglycerol. Fifth, CDP-diacylglycerol--glycerol-3-phosphate 3-phosphatidyltransferase synthesizes phosphatidylglycerophosphate (PGP). Sixth, phosphatidylglycerophosphatase and protein-tyrosine phosphatase dephosphorylates PGP to form phosphatidylglycerol (PG). Last, cardiolipin synthase catalyzes the synthesis of cardiolipin by transferring a phosphatidyl group from a second CDP-diacylglycerol to PG. It requires a divalent metal cation cofactor.

Reactions among these elements
1. Dihydroxyacetone phosphate + NADH => Glycerol 3-phosphate + NAD; enzyme: Glycerol-3-phosphate dehydrogenase [NAD(+)], cytoplasmic (Gpd1)
2. Stearidonoyl-CoA + Glycerol 3-phosphate => Coenzyme A + LysoPA(18:4(6Z,9Z,12Z,15Z)/0:0); enzyme: Glycerol-3-phosphate acyltransferase (Gpam)
3. LysoPA(18:4(6Z,9Z,12Z,15Z)/0:0) + Arachidonyl-CoA => Coenzyme A + PA(18:4(6Z,9Z,12Z,15Z)/20:4(5Z,8Z,11Z,14Z)); enzyme: 1-Acyl-sn-glycerol-3-phosphate acyltransferase epsilon

Proteins
Glycerol-3-phosphate dehydrogenase [NAD(+)], cytoplasmic (Gpd1, P13707); Glycerol-3-phosphate dehydrogenase [NAD(+)], cytoplasmic (Gpd1, Q5DTS5); 1-Acyl-sn-glycerol-3-phosphate acyltransferase epsilon (Agpat5, Q9D1E8); 1-acyl-sn-glycerol-3-phosphate acyltransferase epsilon (Agpat5, Q8CGN6); Phosphatidate cytidylyltransferase 2 (Cds2, Q99L43); Phosphatidate cytidylyltransferase 2 (Cds2, Q6NSU1); CDP-diacylglycerol--glycerol-3-phosphate 3-phosphatidyltransferase, mitochondrial (Pgs1, Q8BHF7); CDP-diacylglycerol--glycerol-3-phosphate 3-phosphatidyltransferase, mitochondrial (Pgs1, Q8R4R7); Phosphatidylglycerophosphatase and protein-tyrosine phosphatase 1 (Ptpmt1, Q66GT5); Phosphatidylglycerophosphatase and protein-tyrosine phosphatase 1 (Ptpmt1, Q9D622); Glycerol-3-phosphate acyltransferase; Cardiolipin synthase

Genes in the diagram
Gpam, Crls1

Metabolites
Arachidonyl-CoA; CDP-DG(18:2(9Z,12Z)/18:0); Coenzyme A; Cytidine monophosphate; Cytidine triphosphate; Dihydroxyacetone phosphate; Glycerol 3-phosphate; Hydrogen Ion; LysoPA(18:4(6Z,9Z,12Z,15Z)/0:0); NAD; NADH; PA(18:4(6Z,9Z,12Z,15Z)/20:4(5Z,8Z,11Z,14Z)); PG(16:0/16:0); Phosphate; Pyrophosphate; Stearidonoyl-CoA; Water